One subsystem of mergedModel (LewisLabUCSD/celegans_reconciliation), a genome-scale metabolic model of Caenorhabditis elegans: 3 reactions and 4 genes.

1. myo-Inositol:oxygen oxidoreductase
   O2 + myo-Inositol → H+ + H2O + D-Glucuronate  (cytosol)
   Genes: C54E4.5 [WBGene00016920]
   Note: GENE_LIST: C54E4.5
Equation: [c] : inost + o2 = glcur + h + h2o

2. uronolactonase
   H+ + D-Glucuronate ⇌ H2O + D-glucurono-6,3-lactone  (cytosol)
   Genes: unknown gene
   Note: GENE_LIST:
Equation: [c] : glcur + h = glac + h2o

3. D-Glucuronolactone:NAD+ oxidoreductase
   2 H2O + NAD+ + D-glucurono-6,3-lactone ⇌ 3 H+ + NADH + D-Glucarate  (cytosol)
   Genes: (alh-2 [WBGene00000108] or alh-4 [WBGene00000110]) or alh-12 [WBGene00000118]
   Note: GENE_LIST: alh-2; alh-4; alh-12
Equation: [c] : glac + (2) h2o + nad = glcr + (3) h + nadh

Subsystem: Ascorbate and aldarate metabolism